One subsystem of reduced_model_S36 (LewisLabUCSD/iCHO3K), a genome-scale metabolic model of an organism or community that the file does not name: 1014 reactions and 227 genes (part 3 of 6).

354. Glucuronidated Compound Transport (DCA-3G)
   deoxycholic acid-3glucuronide, cda-3g [cytosol] ⇌ deoxycholic acid-3glucuronide, cda-3g [endoplasmic reticulum]

355. Glucuronidated Compound Transport (HCA-24G)
   hyocholic acid-24glucuronide, hca-24g [cytosol] ⇌ hyocholic acid-24glucuronide, hca-24g [endoplasmic reticulum]

356. Glucuronidated Compound Transport (HCA-6G)
   hyocholic acid-6glucuronide, hca-6g [cytosol] ⇌ hyocholic acid-6glucuronide, hca-6g [endoplasmic reticulum]

357. Glucuronidated Compound Transport (HDCA-6G)
   hyodeoxycholic acid-6glucuronide, hdca-6g [cytosol] ⇌ hyodeoxycholic acid-6glucuronide, hdca-6g [endoplasmic reticulum]

358. Bile salt transport (hyodeoxycholic acid)
   hyodesoxycholic acid [cytosol] ⇌ hyodesoxycholic acid [endoplasmic reticulum]

359. Formation of Glycerol-3-Phosphate
   glycerol 2-phosphate ⇌ glycerol 3-phosphate  (cytosol)

360. HMR 8023
   peptidyl-l-lysine [cytosol] ⇌ peptidyl-l-lysine [extracellular space]

361. Transport of 7, 10, 13-Hexadecatrienoic Acid into Extracellular Space
   atp c10h12n5o13p3 [cytosol] + h2o [cytosol] + (z,z,z)-7,10,13-hexadecatrienoic acid [cytosol] → H+ [cytosol] + phosphate [cytosol] + adp c10h12n5o10p2 [cytosol] + (z,z,z)-7,10,13-hexadecatrienoic acid [extracellular space]

362. Transport of Trans-Delta-2-Heptadecanoic Acid, Extracellular
   atp c10h12n5o13p3 [cytosol] + h2o [cytosol] + trans-delta-2-heptadecanoic acid [cytosol] → H+ [cytosol] + phosphate [cytosol] + adp c10h12n5o10p2 [cytosol] + trans-delta-2-heptadecanoic acid [extracellular space]

363. Transport of Trans, Cis, Cis-2, 11, 14-Eicosatrienoic Acid
   atp c10h12n5o13p3 [cytosol] + h2o [cytosol] + trans,cis,cis-2,11,14-eicosatrienoic acid [cytosol] → H+ [cytosol] + phosphate [cytosol] + adp c10h12n5o10p2 [cytosol] + trans,cis,cis-2,11,14-eicosatrienoic acid [extracellular space]

364. Ganglioside Ga1 (Asialo Gm1) Endocytosis
   gibberellin a1(1-) [extracellular space] → gibberellin a1(1-) [lysosome]

365. 12-Dehydrocholic acid ABC bile acid transporter
   atp c10h12n5o13p3 [cytosol] + h2o [cytosol] + 12-dehydrocholic acid; 12-oxodeoxycholic acid; 12oxo-3alpha,7alpha-dihydroxy-5beta-cholan-24-oic acid [cytosol] → H+ [cytosol] + phosphate [cytosol] + adp c10h12n5o10p2 [cytosol] + 12-dehydrocholic acid; 12-oxodeoxycholic acid; 12oxo-3alpha,7alpha-dihydroxy-5beta-cholan-24-oic acid [extracellular space]
   Genes: Abcc3 or Abcb11 or Abcc2 or Abcc4

366. 12-Dehydrocholic acid transport via sodium cotransport
   12-dehydrocholic acid; 12-oxodeoxycholic acid; 12oxo-3alpha,7alpha-dihydroxy-5beta-cholan-24-oic acid [extracellular space] + 2 sodium [extracellular space] → 12-dehydrocholic acid; 12-oxodeoxycholic acid; 12oxo-3alpha,7alpha-dihydroxy-5beta-cholan-24-oic acid [cytosol] + 2 sodium [cytosol]
   Genes: Slc10a1 or Slc10a2

367. 3-Dehydrochenodeoxycholic acid ABC bile acid transporter
   atp c10h12n5o13p3 [cytosol] + h2o [cytosol] + 3-dehydrochenodeoxychollyc acid; 7oxo-3alpha-hydroxy-5beta-cholan-24-oic acid [cytosol] → H+ [cytosol] + phosphate [cytosol] + adp c10h12n5o10p2 [cytosol] + 3-dehydrochenodeoxychollyc acid; 7oxo-3alpha-hydroxy-5beta-cholan-24-oic acid [extracellular space]
   Genes: Abcc3 or Abcb11 or Abcc2 or Abcc4

368. 3-Dehydrochenodeoxycholic acid transport via sodium cotransport
   2 sodium [extracellular space] + 3-dehydrochenodeoxychollyc acid; 7oxo-3alpha-hydroxy-5beta-cholan-24-oic acid [extracellular space] → 2 sodium [cytosol] + 3-dehydrochenodeoxychollyc acid; 7oxo-3alpha-hydroxy-5beta-cholan-24-oic acid [cytosol]
   Genes: Slc10a1 or Slc10a2

369. 3-Dehydrocholic acid  ABC bile acid transporter
   atp c10h12n5o13p3 [cytosol] + h2o [cytosol] + 3-dehydrocholic acid; 3oxo-7alpha,12alpha-dihydroxy-5beta-cholan-24-oic acid [cytosol] → H+ [cytosol] + phosphate [cytosol] + adp c10h12n5o10p2 [cytosol] + 3-dehydrocholic acid; 3oxo-7alpha,12alpha-dihydroxy-5beta-cholan-24-oic acid [extracellular space]
   Genes: Abcc3 or Abcb11 or Abcc2 or Abcc4

370. 3-Dehydrocholic acid  transport via sodium cotransport
   2 sodium [extracellular space] + 3-dehydrocholic acid; 3oxo-7alpha,12alpha-dihydroxy-5beta-cholan-24-oic acid [extracellular space] → 2 sodium [cytosol] + 3-dehydrocholic acid; 3oxo-7alpha,12alpha-dihydroxy-5beta-cholan-24-oic acid [cytosol]
   Genes: Slc10a1 or Slc10a2

371. 3-dehydro-deoxycholic acid ABC bile acid transporter
   atp c10h12n5o13p3 [cytosol] + h2o [cytosol] + 3-dehydro-deoxycholate [cytosol] → H+ [cytosol] + phosphate [cytosol] + adp c10h12n5o10p2 [cytosol] + 3-dehydro-deoxycholate [extracellular space]
   Genes: Abcc3 or Abcb11 or Abcc2

372. 3-dehydro-deoxycholic acid transport via sodium cotransport
   2 sodium [extracellular space] + 3-dehydro-deoxycholate [extracellular space] → 2 sodium [cytosol] + 3-dehydro-deoxycholate [cytosol]
   Genes: Slc10a1 or Slc10a2

373. 3-dehydro-lithocholic acid ABC bile acid transporter
   atp c10h12n5o13p3 [cytosol] + h2o [cytosol] + 3-dehydro-lithocholate [cytosol] → H+ [cytosol] + phosphate [cytosol] + adp c10h12n5o10p2 [cytosol] + 3-dehydro-lithocholate [extracellular space]
   Genes: Abcc3 or Abcb11 or Abcc2

374. 3-dehydro-lithocholic acid transport via sodium cotransport
   2 sodium [extracellular space] + 3-dehydro-lithocholate [extracellular space] → 2 sodium [cytosol] + 3-dehydro-lithocholate [cytosol]
   Genes: Slc10a1 or Slc10a2

375. 7-Dehydrochenodeoxycholic acid ABC bile acid transporter
   atp c10h12n5o13p3 [cytosol] + h2o [cytosol] + 7-dehydrochenodeoxycholic acid; 7oxo-3alpha-hydroxy-5beta-cholan-24-oic acid [cytosol] → H+ [cytosol] + phosphate [cytosol] + adp c10h12n5o10p2 [cytosol] + 7-dehydrochenodeoxycholic acid; 7oxo-3alpha-hydroxy-5beta-cholan-24-oic acid [extracellular space]
   Genes: Abcc3 or Abcb11 or Abcc2 or Abcc4

376. 7-Dehydrochenodeoxycholic acid transport via sodium cotransport
   2 sodium [extracellular space] + 7-dehydrochenodeoxycholic acid; 7oxo-3alpha-hydroxy-5beta-cholan-24-oic acid [extracellular space] → 2 sodium [cytosol] + 7-dehydrochenodeoxycholic acid; 7oxo-3alpha-hydroxy-5beta-cholan-24-oic acid [cytosol]
   Genes: Slc10a1 or Slc10a2

377. 7-Dehydrocholic acid ABC bile acid transporter
   atp c10h12n5o13p3 [cytosol] + h2o [cytosol] + 7-dehydrocholic acid; 7-oxodeoxycholic acid; 7oxo-3alpha,12alpha-dihydroxy-5beta-cholan-24-oic acid [cytosol] → H+ [cytosol] + phosphate [cytosol] + adp c10h12n5o10p2 [cytosol] + 7-dehydrocholic acid; 7-oxodeoxycholic acid; 7oxo-3alpha,12alpha-dihydroxy-5beta-cholan-24-oic acid [extracellular space]
   Genes: Abcc3 or Abcb11 or Abcc2 or Abcc4

378. 7-Dehydrocholic acid transport via sodium cotransport
   2 sodium [extracellular space] + 7-dehydrocholic acid; 7-oxodeoxycholic acid; 7oxo-3alpha,12alpha-dihydroxy-5beta-cholan-24-oic acid [extracellular space] → 2 sodium [cytosol] + 7-dehydrocholic acid; 7-oxodeoxycholic acid; 7oxo-3alpha,12alpha-dihydroxy-5beta-cholan-24-oic acid [cytosol]
   Genes: Slc10a1 or Slc10a2

379. L-alanine/L-asparagine Na-dependent exchange (Ala-L in)
   l-asparagine [cytosol] + sodium [extracellular space] + l-alanine [extracellular space] → l-alanine [cytosol] + sodium [cytosol] + l-asparagine [extracellular space]
   Genes: Slc1a5

380. L-alanine/L-asparagine Na-dependent exchange (Asn-L in)
   l-alanine [cytosol] + sodium [extracellular space] + l-asparagine [extracellular space] → l-asparagine [cytosol] + sodium [cytosol] + l-alanine [extracellular space]
   Genes: Slc1a5

381. L-alanine/L-cysteine Na-dependent exchange (Ala-L in)
   l-cysteine [cytosol] + sodium [extracellular space] + l-alanine [extracellular space] → l-alanine [cytosol] + l-cysteine [extracellular space] + sodium [cytosol]
   Genes: Slc1a4 or Slc1a5

382. L-alanine/L-cysteine Na-dependent exchange (Cys-L in)
   l-alanine [cytosol] + l-cysteine [extracellular space] + sodium [extracellular space] → l-cysteine [cytosol] + sodium [cytosol] + l-alanine [extracellular space]
   Genes: Slc1a5

383. L-alanine/L-glutamine Na-dependent exchange (Ala-L in)
   l-glutamine [cytosol] + sodium [extracellular space] + l-alanine [extracellular space] → l-alanine [cytosol] + sodium [cytosol] + l-glutamine [extracellular space]
   Genes: Slc1a5

384. L-alanine/L-glutamine Na-dependent exchange (Gln-L in)
   l-alanine [cytosol] + sodium [extracellular space] + l-glutamine [extracellular space] → l-glutamine [cytosol] + sodium [cytosol] + l-alanine [extracellular space]
   Genes: Slc1a5

385. L-alanine/L-serine Na-dependent exchange (Ala-L in)
   l-serine [cytosol] + sodium [extracellular space] + l-alanine [extracellular space] → l-alanine [cytosol] + sodium [cytosol] + l-serine [extracellular space]
   Genes: Slc1a5

386. L-alanine/L-serine Na-dependent exchange (Ser-L in)
   l-alanine [cytosol] + sodium [extracellular space] + l-serine [extracellular space] → l-serine [cytosol] + sodium [cytosol] + l-alanine [extracellular space]
   Genes: Slc1a5

387. Alanine-Sodium symporter
   sodium [extracellular space] + l-alanine [extracellular space] → l-alanine [cytosol] + sodium [cytosol]
   Genes: Slc38a1 or Slc38a2 or Slc38a4

388. L-alanine/L-threonine Na-dependent exchange (Thr-L in)
   l-alanine [cytosol] + sodium [extracellular space] + l-threonine [extracellular space] → l-threonine [cytosol] + sodium [cytosol] + l-alanine [extracellular space]
   Genes: Slc1a5

389. L-alanine/L-threonine Na-dependent exchange (Ala-L in)
   l-threonine [cytosol] + sodium [extracellular space] + l-alanine [extracellular space] → l-alanine [cytosol] + sodium [cytosol] + l-threonine [extracellular space]
   Genes: Slc1a5

390. Amino Acid-Polyamine-Organocation (APC) TCDB:2.A.3.8.1
   l-tryptophan [cytosol] + l-alanine [extracellular space] ⇌ l-alanine [cytosol] + l-tryptophan [extracellular space]
   Genes: Slc7a5

391. Amino Acid-Polyamine-Organocation (APC) TCDB:2.A.3.8.1
   l-tyrosine [cytosol] + l-alanine [extracellular space] ⇌ l-alanine [cytosol] + l-tyrosine [extracellular space]
   Genes: Slc7a5

392. Amino Acid-Polyamine-Organocation (APC) TCDB:2.A.3.8.1
   l-leucine [cytosol] + l-alanine [extracellular space] ⇌ l-alanine [cytosol] + l-leucine [extracellular space]
   Genes: Slc7a5

393. Amino Acid-Polyamine-Organocation (APC) TCDB:2.A.3.8.1
   l-proline [cytosol] + l-alanine [extracellular space] ⇌ l-alanine [cytosol] + l-proline [extracellular space]
   Genes: Slc7a5

394. Amino Acid-Polyamine-Organocation (APC) TCDB:2.A.3.8.1
   l-asparagine [cytosol] + l-alanine [extracellular space] ⇌ l-alanine [cytosol] + l-asparagine [extracellular space]
   Genes: Slc7a5

395. Amino Acid-Polyamine-Organocation (APC) TCDB:2.A.3.8.1
   l-homoserine [cytosol] + l-alanine [extracellular space] ⇌ l-alanine [cytosol] + l-homoserine [extracellular space]
   Genes: Slc7a5

396. Amino Acid-Polyamine-Organocation (APC) TCDB:2.A.3.8.1
   l-isoleucine [cytosol] + l-alanine [extracellular space] ⇌ l-alanine [cytosol] + l-isoleucine [extracellular space]
   Genes: Slc7a5

397. Y+LAT2 Utilized transport
   l-alanine [cytosol] + sodium [extracellular space] + l-methionine [extracellular space] → l-methionine [cytosol] + sodium [cytosol] + l-alanine [extracellular space]
   Genes: Slc7a6 and Slc3a2

398. Y+LAT2 Utilized transport
   l-methionine [cytosol] + sodium [extracellular space] + l-alanine [extracellular space] → l-alanine [cytosol] + sodium [cytosol] + l-methionine [extracellular space]
   Genes: Slc7a6 and Slc3a2

399. Y+LAT2 Utilized transport
   l-alanine [cytosol] + sodium [extracellular space] + l-tryptophan [extracellular space] → l-tryptophan [cytosol] + sodium [cytosol] + l-alanine [extracellular space]
   Genes: Slc7a6 and Slc3a2

400. Y+LAT2 Utilized transport
   l-tryptophan [cytosol] + sodium [extracellular space] + l-alanine [extracellular space] → l-alanine [cytosol] + sodium [cytosol] + l-tryptophan [extracellular space]
   Genes: Slc7a6 and Slc3a2

401. Y+LAT2 Utilized transport
   l-alanine [cytosol] + sodium [extracellular space] + l-phenylalanine [extracellular space] → l-phenylalanine [cytosol] + sodium [cytosol] + l-alanine [extracellular space]
   Genes: Slc7a6 and Slc3a2

402. Y+LAT2 Utilized transport
   l-phenylalanine [cytosol] + sodium [extracellular space] + l-alanine [extracellular space] → l-alanine [cytosol] + sodium [cytosol] + l-phenylalanine [extracellular space]
   Genes: Slc7a6 and Slc3a2

403. Y+LAT2 Utilized transport
   l-alanine [cytosol] + sodium [extracellular space] + l-tyrosine [extracellular space] → l-tyrosine [cytosol] + sodium [cytosol] + l-alanine [extracellular space]
   Genes: Slc7a6 and Slc3a2

404. Y+LAT2 Utilized transport
   l-tyrosine [cytosol] + sodium [extracellular space] + l-alanine [extracellular space] → l-alanine [cytosol] + sodium [cytosol] + l-tyrosine [extracellular space]
   Genes: Slc7a6 and Slc3a2

405. Y+LAT2 Utilized transport
   l-alanine [cytosol] + l-leucine [extracellular space] + sodium [extracellular space] → l-leucine [cytosol] + sodium [cytosol] + l-alanine [extracellular space]
   Genes: Slc7a6 and Slc3a2

406. Y+LAT2 Utilized transport
   l-leucine [cytosol] + sodium [extracellular space] + l-alanine [extracellular space] → l-alanine [cytosol] + l-leucine [extracellular space] + sodium [cytosol]
   Genes: Slc7a6 and Slc3a2

407. Y+LAT2 Utilized transport
   l-alanine [cytosol] + sodium [extracellular space] + l-proline [extracellular space] → l-proline [cytosol] + sodium [cytosol] + l-alanine [extracellular space]
   Genes: Slc7a6 and Slc3a2

408. Y+LAT2 Utilized transport
   l-proline [cytosol] + sodium [extracellular space] + l-alanine [extracellular space] → l-alanine [cytosol] + sodium [cytosol] + l-proline [extracellular space]
   Genes: Slc7a6 and Slc3a2

409. Y+LAT2 Utilized transport
   l-alanine [cytosol] + sodium [extracellular space] + l-valine [extracellular space] → l-valine [cytosol] + sodium [cytosol] + l-alanine [extracellular space]
   Genes: Slc7a6 and Slc3a2

410. Y+LAT2 Utilized transport
   l-valine [cytosol] + sodium [extracellular space] + l-alanine [extracellular space] → l-alanine [cytosol] + sodium [cytosol] + l-valine [extracellular space]
   Genes: Slc7a6 and Slc3a2

411. Y+LAT2 Utilized transport
   l-alanine [cytosol] + sodium [extracellular space] + l-homoserine [extracellular space] → l-homoserine [cytosol] + sodium [cytosol] + l-alanine [extracellular space]
   Genes: Slc7a6 and Slc3a2

412. Y+LAT2 Utilized transport
   l-homoserine [cytosol] + sodium [extracellular space] + l-alanine [extracellular space] → l-alanine [cytosol] + sodium [cytosol] + l-homoserine [extracellular space]
   Genes: Slc7a6 and Slc3a2

413. Y+LAT2 Utilized transport
   l-alanine [cytosol] + sodium [extracellular space] + l-isoleucine [extracellular space] → l-isoleucine [cytosol] + sodium [cytosol] + l-alanine [extracellular space]
   Genes: Slc7a6 and Slc3a2

414. Y+LAT2 Utilized transport
   l-isoleucine [cytosol] + sodium [extracellular space] + l-alanine [extracellular space] → l-alanine [cytosol] + sodium [cytosol] + l-isoleucine [extracellular space]
   Genes: Slc7a6 and Slc3a2

415. Amino Acid-Polyamine-Organocation (APC) TCDB:2.A.3.8.15
   l-alanine [cytosol] + l-lysinium(1+) [extracellular space] → l-lysinium(1+) [cytosol] + l-alanine [extracellular space]
   Genes: (Slc7a6 or Slc7a9) and Slc3a2

416. Y+LAT2 Utilized transport
   l-lysinium(1+) [cytosol] + sodium [extracellular space] + l-alanine [extracellular space] → l-alanine [cytosol] + sodium [cytosol] + l-lysinium(1+) [extracellular space]
   Genes: Slc7a6 and Slc3a2

417. Amino Acid-Polyamine-Organocation (APC) TCDB:2.A.3.8.15
   l-alanine [cytosol] + l-argininium(1+) [extracellular space] → l-argininium(1+) [cytosol] + l-alanine [extracellular space]
   Genes: (Slc7a6 or Slc7a9) and Slc3a2

418. Y+LAT2 Utilized transport
   l-argininium(1+) [cytosol] + sodium [extracellular space] + l-alanine [extracellular space] → l-alanine [cytosol] + sodium [cytosol] + l-argininium(1+) [extracellular space]
   Genes: Slc7a6 and Slc3a2

419. Amino Acid-Polyamine-Organocation (APC) TCDB:2.A.3.8.15
   l-alanine [cytosol] + l-histidine [extracellular space] → l-histidine [cytosol] + l-alanine [extracellular space]
   Genes: (Slc7a6 or Slc7a9) and Slc3a2

420. Y+LAT2 Utilized transport
   ornithine [cytosol] + sodium [extracellular space] + l-alanine [extracellular space] → l-alanine [cytosol] + ornithine [extracellular space] + sodium [cytosol]
   Genes: Slc7a6 and Slc3a2

421. Amino Acid-Polyamine-Organocation (APC) TCDB:2.A.3.8.15
   l-alanine [cytosol] + l-citrulline [extracellular space] → l-citrulline [cytosol] + l-alanine [extracellular space]
   Genes: (Slc7a6 or Slc7a9) and Slc3a2

422. Y+LAT2 Utilized transport
   l-histidine [cytosol] + sodium [extracellular space] + l-alanine [extracellular space] → l-alanine [cytosol] + sodium [cytosol] + l-histidine [extracellular space]
   Genes: Slc7a6 and Slc3a2

423. Transport of L-Histidine by Y+ Transporter
   l-histidine [cytosol] ⇌ l-histidine [extracellular space]
   Genes: Slc7a5 and Slc3a2

424. L-histidine transport in via sodium symport
   sodium [extracellular space] + l-histidine [extracellular space] → l-histidine [cytosol] + sodium [cytosol]
   Genes: Slc38a1 or Slc38a2 or Slc38a4

425. L-histidine transport via diffusion and Transport of L-Histidine by y+ transporter (HISCAT1)
   l-histidine [extracellular space] ⇌ l-histidine [cytosol]
   Genes: Slc7a5 and Slc3a2

426. Histidine transport (Na, H coupled) and Transport of L-Histidine into the cell coupled with co-transport with Sodium and counter transport with proton by SNAT5 transporter.
   H+ [cytosol] + sodium [extracellular space] + l-histidine [extracellular space] ⇌ H+ [extracellular space] + l-histidine [cytosol] + sodium [cytosol]
   Genes: Slc38a5 or Slc38a3

427. Y+LAT2 Utilized transport
   l-histidine [cytosol] + l-lysinium(1+) [extracellular space] ⇌ l-lysinium(1+) [cytosol] + l-histidine [extracellular space]
   Genes: Slc7a6 and Slc3a2

428. Y+LAT2 Utilized transport
   l-histidine [cytosol] + sodium [extracellular space] + l-argininium(1+) [extracellular space] ⇌ l-argininium(1+) [cytosol] + sodium [cytosol] + l-histidine [extracellular space]
   Genes: Slc7a6 and Slc3a2

429. Arginine/Lysine exchanger (Arg in)
   l-lysinium(1+) [cytosol] + l-argininium(1+) [extracellular space] ⇌ l-argininium(1+) [cytosol] + l-lysinium(1+) [extracellular space]
   Genes: (Slc7a6 and Slc3a2) or (Slc7a9 and Slc3a1)

430. Y+LAT2 Utilized transport
   ornithine [cytosol] + l-argininium(1+) [extracellular space] ⇌ l-argininium(1+) [cytosol] + ornithine [extracellular space]
   Genes: Slc7a6 and Slc3a2

431. Y+LAT2 Utilized transport
   l-citrulline [cytosol] + l-argininium(1+) [extracellular space] ⇌ l-argininium(1+) [cytosol] + l-citrulline [extracellular space]
   Genes: Slc7a6 and Slc3a2

432. Y+LAT2 Utilized transport
   l-argininium(1+) [cytosol] + glycine [extracellular space] + sodium [extracellular space] → glycine [cytosol] + sodium [cytosol] + l-argininium(1+) [extracellular space]
   Genes: Slc7a6 and Slc3a2

433. Transport by Y+Lat-2 into Extracellular Space
   n1-acetylspermidine [cytosol] + l-argininium(1+) [extracellular space] → l-argininium(1+) [cytosol] + n(1)-acetylspermidine [extracellular space]
   Genes: Slc7a6 and Slc3a2

434. Y+LAT2 Utilized transport
   l-argininium(1+) [cytosol] + sodium [extracellular space] + l-glutamine [extracellular space] ⇌ l-glutamine [cytosol] + sodium [cytosol] + l-argininium(1+) [extracellular space]
   Genes: Slc7a6 and Slc3a2

435. Y+LAT2 Utilized transport
   l-argininium(1+) [cytosol] + sodium [extracellular space] + l-methionine [extracellular space] ⇌ l-methionine [cytosol] + sodium [cytosol] + l-argininium(1+) [extracellular space]
   Genes: Slc7a6 and Slc3a2

436. Y+LAT2 Utilized transport
   l-argininium(1+) [cytosol] + l-cysteine [extracellular space] + sodium [extracellular space] ⇌ l-cysteine [cytosol] + sodium [cytosol] + l-argininium(1+) [extracellular space]
   Genes: Slc7a6 and Slc3a2

437. Y+LAT2 / Y+LAT1 Utilized transport
   l-argininium(1+) [cytosol] + l-leucine [extracellular space] + sodium [extracellular space] ⇌ l-leucine [cytosol] + sodium [cytosol] + l-argininium(1+) [extracellular space]
   Genes: (Slc7a6 and Slc3a2) or (Slc7a7 and Slc3a2)

438. Amino Acid-Polyamine-Organocation (APC) TCDB:2.A.3.8.15
   glycine [cytosol] + l-argininium(1+) [extracellular space] → l-argininium(1+) [cytosol] + glycine [extracellular space]
   Genes: (Slc7a6 or Slc7a9) and Slc3a2

439. Y+LAT2 Utilized transport
   l-argininium(1+) [cytosol] + sodium [extracellular space] + l-serine [extracellular space] → l-serine [cytosol] + sodium [cytosol] + l-argininium(1+) [extracellular space]
   Genes: Slc7a6 and Slc3a2

440. Amino Acid-Polyamine-Organocation (APC) TCDB:2.A.3.8.15
   l-glutamine [cytosol] + l-argininium(1+) [extracellular space] → l-argininium(1+) [cytosol] + l-glutamine [extracellular space]
   Genes: (Slc7a6 or Slc7a9) and Slc3a2

441. Y+LAT2 Utilized transport
   l-argininium(1+) [cytosol] + sodium [extracellular space] + l-tryptophan [extracellular space] → l-tryptophan [cytosol] + sodium [cytosol] + l-argininium(1+) [extracellular space]
   Genes: Slc7a6 and Slc3a2

442. Amino Acid-Polyamine-Organocation (APC) TCDB:2.A.3.8.15
   l-serine [cytosol] + l-argininium(1+) [extracellular space] → l-argininium(1+) [cytosol] + l-serine [extracellular space]
   Genes: (Slc7a6 or Slc7a9) and Slc3a2

443. Y+LAT2 Utilized transport
   l-argininium(1+) [cytosol] + sodium [extracellular space] + l-phenylalanine [extracellular space] → l-phenylalanine [cytosol] + sodium [cytosol] + l-argininium(1+) [extracellular space]
   Genes: Slc7a6 and Slc3a2

444. Amino Acid-Polyamine-Organocation (APC) TCDB:2.A.3.8.15
   l-methionine [cytosol] + l-argininium(1+) [extracellular space] → l-argininium(1+) [cytosol] + l-methionine [extracellular space]
   Genes: (Slc7a6 or Slc7a9) and Slc3a2

445. Y+LAT2 Utilized transport
   l-argininium(1+) [cytosol] + sodium [extracellular space] + l-tyrosine [extracellular space] → l-tyrosine [cytosol] + sodium [cytosol] + l-argininium(1+) [extracellular space]
   Genes: Slc7a6 and Slc3a2

446. Amino Acid-Polyamine-Organocation (APC) TCDB:2.A.3.8.15
   l-tryptophan [cytosol] + l-argininium(1+) [extracellular space] → l-argininium(1+) [cytosol] + l-tryptophan [extracellular space]
   Genes: (Slc7a6 or Slc7a9) and Slc3a2

447. Y+LAT2 Utilized transport
   l-argininium(1+) [cytosol] + sodium [extracellular space] + l-proline [extracellular space] → l-proline [cytosol] + sodium [cytosol] + l-argininium(1+) [extracellular space]
   Genes: Slc7a6 and Slc3a2

448. Amino Acid-Polyamine-Organocation (APC) TCDB:2.A.3.8.15
   l-phenylalanine [cytosol] + l-argininium(1+) [extracellular space] → l-argininium(1+) [cytosol] + l-phenylalanine [extracellular space]
   Genes: (Slc7a6 or Slc7a9) and Slc3a2

449. Y+LAT2 Utilized transport
   l-argininium(1+) [cytosol] + sodium [extracellular space] + l-asparagine [extracellular space] → l-asparagine [cytosol] + sodium [cytosol] + l-argininium(1+) [extracellular space]
   Genes: Slc7a6 and Slc3a2

450. Amino Acid-Polyamine-Organocation (APC) TCDB:2.A.3.8.15
   l-tyrosine [cytosol] + l-argininium(1+) [extracellular space] → l-argininium(1+) [cytosol] + l-tyrosine [extracellular space]
   Genes: (Slc7a6 or Slc7a9) and Slc3a2

451. Y+LAT2 Utilized transport
   l-argininium(1+) [cytosol] + sodium [extracellular space] + l-valine [extracellular space] → l-valine [cytosol] + sodium [cytosol] + l-argininium(1+) [extracellular space]
   Genes: Slc7a6 and Slc3a2

452. Amino Acid-Polyamine-Organocation (APC) TCDB:2.A.3.8.15
   l-cysteine [cytosol] + l-argininium(1+) [extracellular space] → l-argininium(1+) [cytosol] + l-cysteine [extracellular space]
   Genes: (Slc7a6 or Slc7a9) and Slc3a2

453. Y+LAT2 Utilized transport
   l-argininium(1+) [cytosol] + sodium [extracellular space] + l-threonine [extracellular space] → l-threonine [cytosol] + sodium [cytosol] + l-argininium(1+) [extracellular space]
   Genes: Slc7a6 and Slc3a2

454. Amino Acid-Polyamine-Organocation (APC) TCDB:2.A.3.8.15
   l-leucine [cytosol] + l-argininium(1+) [extracellular space] → l-argininium(1+) [cytosol] + l-leucine [extracellular space]
   Genes: (Slc7a6 or Slc7a9) and Slc3a2

455. Y+LAT2 Utilized transport
   l-argininium(1+) [cytosol] + sodium [extracellular space] + l-homoserine [extracellular space] → l-homoserine [cytosol] + sodium [cytosol] + l-argininium(1+) [extracellular space]
   Genes: Slc7a6 and Slc3a2

456. Amino Acid-Polyamine-Organocation (APC) TCDB:2.A.3.8.15
   l-proline [cytosol] + l-argininium(1+) [extracellular space] → l-argininium(1+) [cytosol] + l-proline [extracellular space]
   Genes: (Slc7a6 or Slc7a9) and Slc3a2

457. Y+LAT2 Utilized transport
   l-argininium(1+) [cytosol] + sodium [extracellular space] + l-isoleucine [extracellular space] → l-isoleucine [cytosol] + sodium [cytosol] + l-argininium(1+) [extracellular space]
   Genes: Slc7a6 and Slc3a2

458. Amino Acid-Polyamine-Organocation (APC) TCDB:2.A.3.8.15
   l-asparagine [cytosol] + l-argininium(1+) [extracellular space] → l-argininium(1+) [cytosol] + l-asparagine [extracellular space]
   Genes: (Slc7a6 or Slc7a9) and Slc3a2

459. L-cysteine/L-asparagine Na-dependent exchange (Asn-L in)
   l-cysteine [cytosol] + sodium [extracellular space] + l-asparagine [extracellular space] → l-asparagine [cytosol] + l-cysteine [extracellular space] + sodium [cytosol]
   Genes: Slc1a5

460. L-asparagine transport in via sodium symport, reversible
   sodium [extracellular space] + l-asparagine [extracellular space] ⇌ l-asparagine [cytosol] + sodium [cytosol]
   Genes: Slc6a15

461. L-cysteine/L-asparagine Na-dependent exchange (Cys-L in)
   l-asparagine [cytosol] + l-cysteine [extracellular space] + sodium [extracellular space] → l-cysteine [cytosol] + sodium [cytosol] + l-asparagine [extracellular space]
   Genes: Slc1a5

462. L-glutamine/L-asparagine Na-dependent exchange (Asn-L in)
   l-glutamine [cytosol] + sodium [extracellular space] + l-asparagine [extracellular space] → l-asparagine [cytosol] + sodium [cytosol] + l-glutamine [extracellular space]
   Genes: Slc1a5

463. L-glutamine/L-asparagine Na-dependent exchange (Gln-L in)
   l-asparagine [cytosol] + sodium [extracellular space] + l-glutamine [extracellular space] → l-glutamine [cytosol] + sodium [cytosol] + l-asparagine [extracellular space]
   Genes: Slc1a5

464. L-serine/L-asparagine Na-dependent exchange (Asn-L in)
   l-serine [cytosol] + sodium [extracellular space] + l-asparagine [extracellular space] → l-asparagine [cytosol] + sodium [cytosol] + l-serine [extracellular space]
   Genes: Slc1a5

465. L-serine/L-asparagine Na-dependent exchange (Ser-L in)
   l-asparagine [cytosol] + sodium [extracellular space] + l-serine [extracellular space] → l-serine [cytosol] + sodium [cytosol] + l-asparagine [extracellular space]
   Genes: Slc1a5

466. L-asparagine transport in via sodium symport
   sodium [extracellular space] + l-asparagine [extracellular space] → l-asparagine [cytosol] + sodium [cytosol]
   Genes: Slc38a1 or Slc38a2 or Slc38a4

467. L-threonine/L-asparagine Na-dependent exchange (Thr-L in)
   l-asparagine [cytosol] + sodium [extracellular space] + l-threonine [extracellular space] → l-threonine [cytosol] + sodium [cytosol] + l-asparagine [extracellular space]
   Genes: Slc1a5

468. L-threonine/L-asparagine Na-dependent exchange (Asn-L in)
   l-threonine [cytosol] + sodium [extracellular space] + l-asparagine [extracellular space] → l-asparagine [cytosol] + sodium [cytosol] + l-threonine [extracellular space]
   Genes: Slc1a5

469. Amino Acid-Polyamine-Organocation (APC) TCDB:2.A.3.8.1
   l-asparagine [cytosol] + glycine [extracellular space] ⇌ glycine [cytosol] + l-asparagine [extracellular space]
   Genes: Slc7a5

470. Amino Acid-Polyamine-Organocation (APC) TCDB:2.A.3.8.1
   l-asparagine [cytosol] + l-glutamine [extracellular space] ⇌ l-glutamine [cytosol] + l-asparagine [extracellular space]
   Genes: Slc7a5

471. Amino Acid-Polyamine-Organocation (APC) TCDB:2.A.3.8.1
   l-asparagine [cytosol] + l-serine [extracellular space] ⇌ l-serine [cytosol] + l-asparagine [extracellular space]
   Genes: Slc7a5

472. Amino Acid-Polyamine-Organocation (APC) TCDB:2.A.3.8.1
   l-asparagine [cytosol] + l-methionine [extracellular space] ⇌ l-methionine [cytosol] + l-asparagine [extracellular space]
   Genes: Slc7a5

473. Amino Acid-Polyamine-Organocation (APC) TCDB:2.A.3.8.1
   l-asparagine [cytosol] + l-tryptophan [extracellular space] ⇌ l-tryptophan [cytosol] + l-asparagine [extracellular space]
   Genes: Slc7a5

474. Amino Acid-Polyamine-Organocation (Apc) Tcdb:2.A.3.8.1
   l-asparagine [cytosol] + l-phenylalanine [extracellular space] ⇌ l-phenylalanine [cytosol] + l-asparagine [extracellular space]
   Genes: Slc7a5

475. Amino Acid-Polyamine-Organocation (APC) TCDB:2.A.3.8.1
   l-asparagine [cytosol] + l-tyrosine [extracellular space] ⇌ l-tyrosine [cytosol] + l-asparagine [extracellular space]
   Genes: Slc7a5

476. Amino Acid-Polyamine-Organocation (APC) TCDB:2.A.3.8.1
   l-asparagine [cytosol] + l-cysteine [extracellular space] ⇌ l-cysteine [cytosol] + l-asparagine [extracellular space]
   Genes: Slc7a5 and Slc3a2

477. Amino Acid-Polyamine-Organocation (APC) TCDB:2.A.3.8.1
   l-asparagine [cytosol] + l-leucine [extracellular space] ⇌ l-leucine [cytosol] + l-asparagine [extracellular space]
   Genes: Slc7a5 and Slc3a2

478. Amino Acid-Polyamine-Organocation (APC) TCDB:2.A.3.8.1
   l-asparagine [cytosol] + l-proline [extracellular space] ⇌ l-proline [cytosol] + l-asparagine [extracellular space]
   Genes: Slc7a5 and Slc3a2

479. Amino Acid-Polyamine-Organocation (APC) TCDB:2.A.3.8.1
   l-valine [cytosol] + l-asparagine [extracellular space] ⇌ l-asparagine [cytosol] + l-valine [extracellular space]
   Genes: Slc7a5 and Slc3a2

480. Amino Acid-Polyamine-Organocation (APC) TCDB:2.A.3.8.1
   l-threonine [cytosol] + l-asparagine [extracellular space] ⇌ l-asparagine [cytosol] + l-threonine [extracellular space]
   Genes: Slc7a5 and Slc3a2

481. Amino Acid-Polyamine-Organocation (APC) TCDB:2.A.3.8.1
   l-homoserine [cytosol] + l-asparagine [extracellular space] ⇌ l-asparagine [cytosol] + l-homoserine [extracellular space]
   Genes: Slc7a5 and Slc3a2

482. Amino Acid-Polyamine-Organocation (APC) TCDB:2.A.3.8.1
   l-isoleucine [cytosol] + l-asparagine [extracellular space] ⇌ l-asparagine [cytosol] + l-isoleucine [extracellular space]
   Genes: Slc7a5 and Slc3a2

483. Y+LAT2 Utilized transport
   l-asparagine [cytosol] + glycine [extracellular space] + sodium [extracellular space] → glycine [cytosol] + sodium [cytosol] + l-asparagine [extracellular space]
   Genes: Slc7a6 and Slc3a2

484. Y+LAT2 Utilized transport
   glycine [cytosol] + sodium [extracellular space] + l-asparagine [extracellular space] → l-asparagine [cytosol] + glycine [extracellular space] + sodium [cytosol]
   Genes: Slc7a6 and Slc3a2

485. Y+LAT2 Utilized transport
   l-asparagine [cytosol] + sodium [extracellular space] + l-methionine [extracellular space] → l-methionine [cytosol] + sodium [cytosol] + l-asparagine [extracellular space]
   Genes: Slc7a6 and Slc3a2

486. Y+LAT2 Utilized transport
   l-methionine [cytosol] + sodium [extracellular space] + l-asparagine [extracellular space] → l-asparagine [cytosol] + sodium [cytosol] + l-methionine [extracellular space]
   Genes: Slc7a6 and Slc3a2

487. Y+LAT2 Utilized transport
   l-asparagine [cytosol] + sodium [extracellular space] + l-tryptophan [extracellular space] → l-tryptophan [cytosol] + sodium [cytosol] + l-asparagine [extracellular space]
   Genes: Slc7a6 and Slc3a2

488. Y+LAT2 Utilized transport
   l-tryptophan [cytosol] + sodium [extracellular space] + l-asparagine [extracellular space] → l-asparagine [cytosol] + sodium [cytosol] + l-tryptophan [extracellular space]
   Genes: Slc7a6 and Slc3a2

489. Y+LAT2 Utilized transport
   l-asparagine [cytosol] + sodium [extracellular space] + l-phenylalanine [extracellular space] → l-phenylalanine [cytosol] + sodium [cytosol] + l-asparagine [extracellular space]
   Genes: Slc7a6 and Slc3a2

490. Y+LAT2 Utilized transport
   l-phenylalanine [cytosol] + sodium [extracellular space] + l-asparagine [extracellular space] → l-asparagine [cytosol] + sodium [cytosol] + l-phenylalanine [extracellular space]
   Genes: Slc7a6 and Slc3a2

491. Y+LAT2 Utilized transport
   l-asparagine [cytosol] + sodium [extracellular space] + l-tyrosine [extracellular space] → l-tyrosine [cytosol] + sodium [cytosol] + l-asparagine [extracellular space]
   Genes: Slc7a6 and Slc3a2

492. Y+LAT2 Utilized transport
   l-tyrosine [cytosol] + sodium [extracellular space] + l-asparagine [extracellular space] → l-asparagine [cytosol] + sodium [cytosol] + l-tyrosine [extracellular space]
   Genes: Slc7a6 and Slc3a2

493. Y+LAT2 Utilized transport
   l-asparagine [cytosol] + l-leucine [extracellular space] + sodium [extracellular space] → l-leucine [cytosol] + sodium [cytosol] + l-asparagine [extracellular space]
   Genes: Slc7a6 and Slc3a2

494. Y+LAT2 Utilized transport
   l-leucine [cytosol] + sodium [extracellular space] + l-asparagine [extracellular space] → l-asparagine [cytosol] + l-leucine [extracellular space] + sodium [cytosol]
   Genes: Slc7a6 and Slc3a2

495. Y+LAT2 Utilized transport
   l-asparagine [cytosol] + sodium [extracellular space] + l-proline [extracellular space] → l-proline [cytosol] + sodium [cytosol] + l-asparagine [extracellular space]
   Genes: Slc7a6 and Slc3a2

496. Y+LAT2 Utilized transport
   l-proline [cytosol] + sodium [extracellular space] + l-asparagine [extracellular space] → l-asparagine [cytosol] + sodium [cytosol] + l-proline [extracellular space]
   Genes: Slc7a6 and Slc3a2

497. Y+LAT2 Utilized transport
   l-asparagine [cytosol] + sodium [extracellular space] + l-valine [extracellular space] → l-valine [cytosol] + sodium [cytosol] + l-asparagine [extracellular space]
   Genes: Slc7a6 and Slc3a2

498. Y+LAT2 Utilized transport
   l-valine [cytosol] + sodium [extracellular space] + l-asparagine [extracellular space] → l-asparagine [cytosol] + sodium [cytosol] + l-valine [extracellular space]
   Genes: Slc7a6 and Slc3a2

499. Y+LAT2 Utilized transport
   l-asparagine [cytosol] + sodium [extracellular space] + l-homoserine [extracellular space] → l-homoserine [cytosol] + sodium [cytosol] + l-asparagine [extracellular space]
   Genes: Slc7a6 and Slc3a2

500. Y+LAT2 Utilized transport
   l-homoserine [cytosol] + sodium [extracellular space] + l-asparagine [extracellular space] → l-asparagine [cytosol] + sodium [cytosol] + l-homoserine [extracellular space]
   Genes: Slc7a6 and Slc3a2

501. Y+LAT2 Utilized transport
   l-asparagine [cytosol] + sodium [extracellular space] + l-isoleucine [extracellular space] → l-isoleucine [cytosol] + sodium [cytosol] + l-asparagine [extracellular space]
   Genes: Slc7a6 and Slc3a2

502. Y+LAT2 Utilized transport
   l-isoleucine [cytosol] + sodium [extracellular space] + l-asparagine [extracellular space] → l-asparagine [cytosol] + sodium [cytosol] + l-isoleucine [extracellular space]
   Genes: Slc7a6 and Slc3a2

503. Amino Acid-Polyamine-Organocation (APC) TCDB:2.A.3.8.15
   l-asparagine [cytosol] + l-lysinium(1+) [extracellular space] → l-lysinium(1+) [cytosol] + l-asparagine [extracellular space]
   Genes: (Slc7a6 or Slc7a9) and Slc3a2

504. Y+LAT2 Utilized transport
   l-lysinium(1+) [cytosol] + sodium [extracellular space] + l-asparagine [extracellular space] → l-asparagine [cytosol] + sodium [cytosol] + l-lysinium(1+) [extracellular space]
   Genes: Slc7a6 and Slc3a2

505. Amino Acid-Polyamine-Organocation (APC) TCDB:2.A.3.8.15
   l-asparagine [cytosol] + ornithine [extracellular space] → ornithine [cytosol] + l-asparagine [extracellular space]
   Genes: (Slc7a6 or Slc7a9) and Slc3a2

506. Y+LAT2 Utilized transport
   ornithine [cytosol] + sodium [extracellular space] + l-asparagine [extracellular space] → l-asparagine [cytosol] + ornithine [extracellular space] + sodium [cytosol]
   Genes: Slc7a6 and Slc3a2

507. Amino Acid-Polyamine-Organocation (APC) TCDB:2.A.3.8.15
   l-asparagine [cytosol] + l-histidine [extracellular space] → l-histidine [cytosol] + l-asparagine [extracellular space]
   Genes: (Slc7a6 or Slc7a9) and Slc3a2

508. Y+LAT2 Utilized transport
   l-histidine [cytosol] + sodium [extracellular space] + l-asparagine [extracellular space] → l-asparagine [cytosol] + sodium [cytosol] + l-histidine [extracellular space]
   Genes: Slc7a6 and Slc3a2

509. Amino Acid-Polyamine-Organocation (APC) TCDB:2.A.3.8.15
   l-asparagine [cytosol] + l-citrulline [extracellular space] → l-citrulline [cytosol] + l-asparagine [extracellular space]
   Genes: (Slc7a6 or Slc7a9) and Slc3a2

510. Y+LAT2 Utilized transport
   l-citrulline [cytosol] + sodium [extracellular space] + l-asparagine [extracellular space] → l-asparagine [cytosol] + sodium [cytosol] + l-citrulline [extracellular space]
   Genes: Slc7a6 and Slc3a2

511. Y+LAT2 Utilized transport
   l-citrulline [cytosol] + l-lysinium(1+) [extracellular space] ⇌ l-lysinium(1+) [cytosol] + l-citrulline [extracellular space]
   Genes: Slc7a6 and Slc3a2

512. Y+LAT2 Utilized transport
   l-citrulline [cytosol] + l-histidine [extracellular space] ⇌ l-histidine [cytosol] + l-citrulline [extracellular space]
   Genes: Slc7a6 and Slc3a2

513. Amino Acid-Polyamine-Organocation (APC) TCDB:2.A.3.8.15
   glycine [cytosol] + l-citrulline [extracellular space] → l-citrulline [cytosol] + glycine [extracellular space]
   Genes: (Slc7a6 or Slc7a9) and Slc3a2

514. Y+LAT2 Utilized transport
   l-citrulline [cytosol] + glycine [extracellular space] + sodium [extracellular space] → glycine [cytosol] + sodium [cytosol] + l-citrulline [extracellular space]
   Genes: Slc7a6 and Slc3a2

515. Amino Acid-Polyamine-Organocation (APC) TCDB:2.A.3.8.15
   l-glutamine [cytosol] + l-citrulline [extracellular space] → l-citrulline [cytosol] + l-glutamine [extracellular space]
   Genes: (Slc7a6 or Slc7a9) and Slc3a2

Subsystem: TRANSPORT, EXTRACELLULAR